Thiamine metabolism in Bacillus amyloliquefaciens Y2
Subsystem of Path2Models BMID000000142839, a genome-scale metabolic model of Bacillus amyloliquefaciens Y2. It holds 15 reactions and 15 genes.
The model assigns no subsystems; reactions are grouped by the KEGG pathway of their KEGG reaction, so a group may be only a fragment of its pathway. Arrows are two-way because the pipeline did not curate directions.

1. ATP:thiamine-diphosphate phosphotransferase, EC 2.7.4.15, 2.7.6.2
   Thiamin triphosphate + ADP ⇌ ATP + Thiamine diphosphate  (intracellular)
   Genes: MUS_1731

2. ATP:thiamin-phosphate phosphotransferase, EC 2.7.4.16
   ATP + thiamine(1+) monophosphate(2-) ⇌ ADP + Thiamine diphosphate  (intracellular)
   Genes: MUS_0603

3. ATP:thiamine diphosphotransferase, EC 2.7.6.2
   H(+) + AMP + Thiamine diphosphate ⇌ ATP + Thiamine  (intracellular)
   Genes: MUS_1731

4. Thiamin hydrolase, EC 3.5.99.2
   H2O + Thiamine ⇌ H(+) + 4-amino-5-hydroxymethyl-2-methylpyrimidine + 5-(2-hydroxyethyl)-4-methylthiazole  (intracellular)
   Genes: MUS_1210

5. R03472
   4-amino-5-hydroxymethyl-2-methylpyrimidine ⇌ 5-amino-1-(5-phosphonato-D-ribosyl)imidazol-3-ium  (intracellular)
   Genes: MUS_0903

6. ATP:4-amino-5-hydroxymethyl-2-methylpyrimidine 5-phosphotransferase, EC 2.7.1.49
   H(+) + ADP + 4-amino-2-methyl-5-phosphonatomethylpyrimidine(2-) ⇌ ATP + 4-amino-5-hydroxymethyl-2-methylpyrimidine  (intracellular)
   Genes: MUS_0533 or MUS_1216

7. ATP:4-methyl-5-(2-hydroxyethyl)-thiazole 2-phosphotransferase, EC 2.7.1.50
   H(+) + ADP + 4-methyl-5-(2-phosphonatooxyethyl)thiazole(2-) ⇌ ATP + 5-(2-hydroxyethyl)-4-methylthiazole  (intracellular)
   Genes: MUS_4221

8. Thiamin diphosphate phosphohydrolase, EC 3.6.1.15
   H2O + Thiamine diphosphate ⇌ H(+) + thiamine(1+) monophosphate(2-) + phosphate  (intracellular)
   Genes: MUS_0603

9. 2-methyl-4-amino-5-hydroxymethylpyrimidine-diphosphate:4-methyl-5-(2-phosphoethyl)-thiazole 2-methyl-4-aminopyridine-5-methenyltransferase, EC 2.5.1.3
   H(+) + 2-Methyl-4-amino-5-hydroxymethylpyrimidine diphosphate + 4-methyl-5-(2-phosphonatooxyethyl)thiazole(2-) ⇌ diphosphate(3-) + thiamine(1+) monophosphate(2-)  (intracellular)
   Genes: MUS_4220

10. Thiamin-triphosphate phosphohydrolase, EC 3.6.1.28
   Thiamin triphosphate + H2O ⇌ H(+) + Thiamine diphosphate + phosphate  (intracellular)
   Genes: MUS_1731

11. glycine oxidase, EC 1.4.3.19
   2-iminoacetate ⇌ glycine  (intracellular)
   Genes: MUS_1212

12. L-cysteine:[ThiI] sulfurtransferase, EC 2.8.1.7
   L-cysteine zwitterion + [Enzyme]-cysteine ⇌ L-alanine zwitterion + [Enzyme]-S-sulfanylcysteine  (intracellular)
   Genes: MUS_3011 or MUS_3049 or MUS_3229 or MUS_3570

13. R07461
   [Enzyme]-S-sulfanylcysteine + C15813 ⇌ C15814  (intracellular)
   Genes: MUS_3228

14. ATP:4-amino-2-methyl-5-phosphomethylpyrimidine phosphotransferase, EC 2.7.4.7
   2-Methyl-4-amino-5-hydroxymethylpyrimidine diphosphate + ADP ⇌ ATP + 4-amino-2-methyl-5-phosphonatomethylpyrimidine(2-)  (intracellular)
   Genes: MUS_0533 or MUS_1216

15. 1-Deoxy-D-xylulose-5-phosphate pyruvate-lyase (carboxylating), EC 2.2.1.7
   H(+) + pyruvate + D-glyceraldehyde 3-phosphate ⇌ CO(2) + 1-deoxy-D-xylulose 5-phosphate(2-)  (intracellular)
   Genes: MUS_2724